NT5052 (franciscozorrilla/melanie_screen_GEMs): Lysine biosynthesis
Organism: an organism or community that the file does not name
4 reactions and 2 genes.
The model file names no subsystems; reactions are grouped by the subsystem or pathway that their identifiers have in BiGG, VMH, KEGG or MetaCyc, so a group may be only a fragment of its pathway.

- 2,3-Dihydrodipicolinate + H+ + NADH ⇌ NAD+ + 2,3,4,5-Tetrahydrodipicolinate in the cytosol. Dihydrodipicolinate reductase (NADH) reversible (EC 1.3.1.26), encoded by NZ_JADNLF010000005_1_214.
- Acetyl-CoA + H2O + 2,3,4,5-Tetrahydrodipicolinate → CoA + N-Acetyl-L-2-amino-6-oxopimelate in the cytosol. L-2,3,4,5-tetrahydrodipicolinate N2-acetyltransferase (EC 2.3.1.89), no gene assigned.
- L-Glutamate + N-Acetyl-L-2-amino-6-oxopimelate ⇌ 2-Oxoglutarate + N6-Acetyl-LL-2,6-diaminoheptanedioate in the cytosol. E N-acetyl-L,L-diaminopimelate aminotransferase (EC 2.6.1.-), encoded by NZ_JADNLF010000017_1_38.
- H2O + N6-Acetyl-LL-2,6-diaminoheptanedioate ⇌ LL-2,6-Diaminoheptanedioate + Acetate in the cytosol. N-acetyl-L,L-diaminopimelate deacetylase (EC 3.5.1.47), no gene assigned.